Pathway: Degradation of aromatic compounds - Luteolibacter sp. LG18
KEGG pathway lui01220
Organism: Luteolibacter sp. LG18 (Prokaryotes > Bacteria > Verrucomicrobiota > Luteolibacter)
Genes are placed on KEGG's reference pathway by orthology. The organism may not use every step.
Class: Pathway map

Reactions:
3,4-Dihydroxybenzoate => 3-Carboxy-cis,cis-muconate. 3,4-Dihydroxybenzoate + Oxygen <=> 3-Carboxy-cis,cis-muconate (R01631, EC 1.13.11.3). Catalysed by protocatechuate 3,4-dioxygenase, beta subunit: pcxB (llg_35240), llg_39650.
